EMBL GEMs Paraprevotella xylaniphila YIT 11841: genome-scale metabolic model of Paraprevotella xylaniphila YIT 11841
Built automatically with CarveMe from the RefSeq genome (Machado et al. 2018, PMID 30192979).

The model has 1248 reactions, 929 metabolites and 519 genes. Metabolites by compartment: cytosol 666, periplasm 140, extracellular space 123.
The model file names no subsystems; reactions are grouped by the subsystem or pathway that their identifiers have in BiGG, VMH, KEGG or MetaCyc, so a group may be only a fragment of its pathway.

Subsystems (reactions, genes):
- Exchange and demand reactions: 123, 0
- Cell Envelope Biosynthesis: 113, 32
- Cofactor and Prosthetic Group Biosynthesis: 91, 80
- Nucleotide Salvage Pathway: 91, 39
- Transport, Inner Membrane: 88, 28
- Alternate Carbon Metabolism: 77, 69
- Glycerophospholipid metabolism: 77, 9
- Transport, Outer Membrane Porin: 60, 4
- Transport: 55, 26
- Transport, extracellular: 31, 13
- Tyrosine, Tryptophan, and Phenylalanine Metabolism: 23, 23
- Purine and Pyrimidine Biosynthesis: 22, 22
- Lipopolysaccharide Biosynthesis / Recycling: 20, 14
- Arginine and proline metabolism: 18, 14
- Membrane Lipid Metabolism: 17, 11
- Glycolysis / Gluconeogenesis: 17, 20
- Inorganic Ion Transport and Metabolism: 17, 14
- Valine, leucine, and isoleucine metabolism: 15, 12
- Methionine Metabolism: 15, 8
- Murein Recycling: 14, 11
- Reactions with no subsystem: 13, 10
- Pentose phosphate pathway: 13, 9
- Threonine and Lysine Metabolism: 12, 11
- Murein Biosynthesis: 11, 5
- Glycine and Serine Metabolism: 10, 10
- Histidine metabolism: 10, 9
- Cysteine Metabolism: 9, 14
- Folate Metabolism: 9, 6
- Alanine and Aspartate Metabolism: 8, 13
- Transport, Outer Membrane: 8, 2
- Fatty Acid Metabolism: 7, 0
- Pyruvate metabolism: 6, 7
- Oxidative Phosphorylation: 6, 7
- Amino Acid Metabolism: 6, 4
- Xylan Metabolism: 6, 3
- NAD Metabolism: 6, 5
- 4 hydroxyphenylacetate catabolism: 5, 1
- Energy Metabolism: 5, 7
- Glutamate metabolism: 5, 6
- Methylglyoxal Metabolism: 4, 3
- Pyrimidine metabolism: 4, 4
- Galactose metabolism: 4, 2
- Vitamins and Cofactor Biosynthesis: 4, 2
- Anaplerotic Reactions: 4, 4
- Riboflavin metabolism: 3, 2
- Lysine biosynthesis: 3, 2
- Nucleotide Metabolism: 3, 3
- Citric Acid Cycle: 3, 3
- Fatty acid synthesis: 3, 2
- Mannan Metabolism: 3, 1
- Pentose and glucuronate interconversions: 2, 1
- Fatty Acid Degradation: 2, 1
- Propanoate metabolism: 2, 3
- Nucleotides: 2, 3
- Nitrogen metabolism: 2, 2
- Coenzymes and prosthetic groups: 2, 2
- Tryptophan metabolism: 2, 1
- Carbohydrates and related molecules: 2, 3
- Starch and sucrose metabolism: 2, 3
- Aromatic Compound degradation: 2, 0
- Polyprenyl Metabolism: 2, 1
- Central Metabolism: 2, 4
- Glucan Metabolism: 2, 1
- Glyoxylate and dicarboxylate metabolism: 2, 2
- Tyrosine metabolism: 2, 1
- Amino acids and related molecules: 2, 2
- Fructose and mannose metabolism: 2, 2
- Biomass and maintenance functions: 2, 4
- TCA cycle: 2, 5
- Respiration: 2, 1
- Glycine, serine, alanine, and threonine metabolism: 2, 1
- Ubiquinone and other terpenoid-quinone biosynthesis: 1, 1
- IMP Biosynthesis: 1, 1
- Glycerolipid metabolism: 1, 1
- Alternate Carbon and Nitrogen source, Amines and Polyamines Metabolism: 1, 0
- Cellulose Metabolism: 1, 0
- Other function: 1, 1
- Other Amino Acid Metabolism: 1, 1
- Fatty acid activation: 1, 1
- Phosphate and sulfur: 1, 0
- Membrane bioenergetics: 1, 1
- Respiratory chain: 1, 2
- Glyoxylate Metabolism: 1, 0
- Butanoate metabolism: 1, 0
- Lipids: 1, 2
- Fatty acid elongation: 1, 2
- Laminarine Metabolism: 1, 1
- Terpenoid backbone biosynthesis: 1, 1
- Photosynthesis: 1, 1
- Wood Ljungadhl Pathway: 1, 0
- Nicotinate and nicotinamide metabolism: 1, 1
- Purine metabolism: 1, 1
- Folate biosynthesis: 1, 0
- Raffinose Metabolism: 1, 1
- Secondary transporters: 1, 1
- Glycogen and sucrose metabolism: 1, 0
- Oxidoreduction of electron transfer metabolites: 1, 0
- Lipopolysaccharide biosynthesis: 1, 1
- Cofactor and Prosthetic Group Metabolism: 1, 2
- Aromatic Compounds Degradation, Toluene Pathway: 1, 0

Biomass reaction Biomass reaction: 0.000215957 10-Formyltetrahydrofolate + 0.497466 L-Alanine + 0.000215957 S-Adenosyl-L-methionine + 0.286451 L-Arginine + 0.233442 L-Asparagine + 0.233442 L-Aspartate + 52.4155 ATP + 0.00504062 Calcium + 0.00504062 Chloride + 0.000557809 Coenzyme A + 9.68419e-05 Co2+ + 0.129292 CTP + 0.000686609 Cu2+ + 0.0886878 L-Cysteine + 0.0253397 DATP + 0.0261638 DCTP + 0.0261638 DGTP + 0.0253397 DTTP + 0.000215957 Flavin adenine dinucleotide oxidized + 0.00650293 Fe2+ + 0.00756142 Fe3+ + 0.254849 L-Glutamine + 0.254849 L-Glutamate + 0.59329 Glycine + 0.208303 GTP + 47.0666 H2O + 0.0917461 L-Histidine + 0.281354 L-Isoleucine + 0.189029 Potassium + 0.436303 L-Leucine + 0.332324 L-Lysine + 0.148832 L-Methionine + 0.00840103 Magnesium + 0.000215957 5,10-Methylenetetrahydrofolate + 0.000669178 Mn2+ + 9.68419e-05 Menaquinol 8 + 0.00177318 Nicotinamide adenine dinucleotide + 0.000432883 Nicotinamide adenine dinucleotide phosphate + 0.179414 L-Phenylalanine + 0.214074 L-Proline + 0.000215957 Pyridoxal 5'-phosphate + 0.000215957 Riboflavin + 0.208977 L-Serine + 0.004201 Sulfate + 0.000215957 5,6,7,8-Tetrahydrofolate + 0.000215957 Thiamine diphosphate + 0.245675 L-Threonine + 0.0550478 L-Tryptophan + 0.133541 L-Tyrosine + 0.0968419 Undecaprenyl-diphospho-N-acetylmuramoyl-(N-acetylglucosamine)-L-ala-D-glu-meso-2,6-diaminopimeloyl-D-ala-D-ala + 0.139553 UTP + 0.409798 L-Valine + 0.000330231 Zinc => 52.2462 ADP + 52.2462 H+ + 52.242 Phosphate + 0.749462 Diphosphate